Leaf41 (apachecolab/GEM-Generation-Pipeline): Butanoate metabolism
Organism: an organism or community that the file does not name
10 reactions and 10 genes.

- H+ + Trans-Hex-2-enoyl-CoA + NADH ⇌ Hexanoyl-CoA (n-C6:0CoA) + NAD+ in the cytosol. Acyl-CoA dehydrogenase (hexanoyl-CoA) (EC 1.3.1.44), encoded by WP_056849494.1 or WP_056851129.1. MetaNetX MNXR151211.
- R Acetoin + NAD+ → Diacetyl + H+ + NADH in the cytosol. Acetoin dehydrogenase (EC 1.1.1.303), encoded by WP_056851568.1 or WP_056851786.1. Rhea 22900, 22901; KEGG R02855; MetaNetX MNXR95419.
- (R)-3-Hydroxybutanoate + NAD+ ⇌ Acetoacetate + H+ + NADH in the cytosol. 3-HYDROXYBUTYRATE-DEHYDROGENASE-RXN (EC 1.1.1.30), encoded by WP_056850186.1. Rhea 20521, 20522; KEGG R01361; MetaNetX MNXR96232.
- (R)-3-Hydroxybutyryl-CoA ⇌ Crotonoyl-CoA + H_2O in the cytosol. (3R)-3-Hydroxybutanoyl-CoA hydro-lyase (EC 4.2.1.55), encoded by WP_056848229.1 or WP_056850277.1. KEGG R03027; MetaNetX MNXR147976.
- Crotonoyl-CoA + FADH2 → Butanoyl-CoA + FAD in the cytosol. Acyl-CoA dehydrogenase (butanoyl-CoA), encoded by WP_056848788.1 or WP_056851129.1. KEGG R01175; MetaNetX MNXR192394.
- Butanoyl-CoA + FAD → Crotonoyl-CoA + FADH2 in the cytosol. Acyl-CoA dehydrogenase (butanoyl-CoA) (EC 1.3.3.6, 1.3.8.1, 1.3.8.7, 1.3.99.-, 1.3.99.3), encoded by WP_056851129.1. Rhea 24004, 24005; KEGG R01175; MetaNetX MNXR192394.
- Vinylacetyl-CoA ⇌ Crotonoyl-CoA in the cytosol. Vinylacetyl-CoA Delta-isomerase (EC 5.3.3.3), no gene assigned. Rhea 10572, 10573; KEGG R03031; MetaNetX MNXR189010.
- Hydroxymethylglutaryl CoA → Acetoacetate + Acetyl-CoA in the cytosol. Hydroxymethylglutaryl-CoA lyase (EC 4.1.3.4), encoded by WP_056851283.1. KEGG R01360; MetaNetX MNXR145225.
- Acetyl-CoA + Butyrate (n-C4:0) → Acetate + Butanoyl-CoA in the cytosol. Acetyl-CoA:butyrate-CoA transferase (EC 2.8.3.8), encoded by WP_056849993.1. KEGG R01179; MetaNetX MNXR147175.
- Acetyl-CoA + Hexanoate (n-C6:0) → Acetate + Hexanoyl-CoA (n-C6:0CoA) in the cytosol. Acetyl-CoA:hexanoate-CoA transferase (EC 2.8.3.8), encoded by WP_056849993.1. MetaNetX MNXR188245.

Genes: WP_056851129.1, WP_056848788.1, WP_056849494.1, WP_056851568.1, WP_056851786.1, WP_056850186.1, WP_056849993.1, WP_056848229.1, WP_056850277.1, WP_056851283.1